Cardiolipin Biosynthesis CL(a-13:0/a-15:0/a-17:0/20:0) (SMP0359926)

Organism: Homo sapiens
Category: Metabolite Pathway / Metabolic

Summary
Cardiolipin (CL) is an important component of the inner mitochondrial membrane where it constitutes about 20% of the total lipid composition. It is essential for the optimal function of numerous enzymes that are involved in mitochondrial energy metabolism (Wikipedia). Cardiolipin biosynthesis occurs mainly in the mitochondria, but there also exists an alternative synthesis route for CDP-diacylglycerol that takes place in the endoplasmic reticulum. This second route may supplement this pathway. All membrane-localized enzymes are coloured dark green in the image. First, dihydroxyacetone phosphate (or glycerone phosphate) from glycolysis is used by the cytosolic enzyme glycerol-3-phosphate dehydrogenase [NAD(+)] to synthesize sn-glycerol 3-phosphate. Second, the mitochondrial outer membrane enzyme glycerol-3-phosphate acyltransferase esterifies an acyl-group to the sn-1 position of sn-glycerol 3-phosphate to form 1-acyl-sn-glycerol 3-phosphate (lysophosphatidic acid or LPA). Third, the enzyme 1-acyl-sn-glycerol-3-phosphate acyltransferase converts LPA into phosphatidic acid (PA or 1,2-diacyl-sn-glycerol 3-phosphate) by esterifying an acyl-group to the sn-2 position of the glycerol backbone. PA is then transferred to the inner mitochondrial membrane to continue cardiolipin synthesis. Fourth, magnesium-dependent phosphatidate cytidylyltransferase catalyzes the conversion of PA into CDP-diacylglycerol. Fifth, CDP-diacylglycerol--glycerol-3-phosphate 3-phosphatidyltransferase synthesizes phosphatidylglycerophosphate (PGP). Sixth, phosphatidylglycerophosphatase and protein-tyrosine phosphatase dephosphorylates PGP to form phosphatidylglycerol (PG). Last, cardiolipin synthase catalyzes the synthesis of cardiolipin by transferring a phosphatidyl group from a second CDP-diacylglycerol to PG. It requires a divalent metal cation cofactor.

Reactions among these elements
1. Dihydroxyacetone phosphate + NADH => Glycerol 3-phosphate + NAD; enzyme: Glycerol-3-phosphate dehydrogenase [NAD(+)], cytoplasmic (GPD1)
2. Anteisotridecanoyl-CoA + Glycerol 3-phosphate => Coenzyme A + LysoPA(a-13:0/0:0); enzyme: Glycerol-3-phosphate acyltransferase (GPAM)
3. LysoPA(a-13:0/0:0) + Anteisopentadecanoyl-CoA => PA(a-13:0/a-15:0) + Coenzyme A; enzyme: 1-Acyl-sn-glycerol-3-phosphate acyltransferase epsilon (AGPAT5)
4. Cytidine triphosphate + PA(a-13:0/a-15:0) => Pyrophosphate + CDP-DG(a-13:0/a-15:0); enzyme: Phosphatidate cytidylyltransferase 2 (CDS2)
5. CDP-DG(a-13:0/a-15:0) + Glycerol 3-phosphate => PGP(a-13:0/a-15:0) + Cytidine monophosphate; enzyme: CDP-diacylglycerol--glycerol-3-phosphate 3-phosphatidyltransferase, mitochondrial (PGS1)

Proteins
Glycerol-3-phosphate dehydrogenase [NAD(+)], cytoplasmic (GPD1, P21695); 1-Acyl-sn-glycerol-3-phosphate acyltransferase epsilon (AGPAT5, Q9NUQ2); Phosphatidate cytidylyltransferase 2 (CDS2, O95674); CDP-diacylglycerol--glycerol-3-phosphate 3-phosphatidyltransferase, mitochondrial (PGS1, Q32NB8); Phosphatidylglycerophosphatase and protein-tyrosine phosphatase 1 (PTPMT1, Q8WUK0); Cardiolipin synthase (CRLS1, Q9UJA2); Glycerol-3-phosphate acyltransferase

Genes in the diagram
GPAM

Metabolites
Anteisopentadecanoyl-CoA; Anteisotridecanoyl-CoA; CDP-DG(a-13:0/a-15:0); Coenzyme A; Cytidine monophosphate; Cytidine triphosphate; Dihydroxyacetone phosphate; Glycerol 3-phosphate; Hydrogen Ion; LysoPA(a-13:0/0:0); NAD; NADH; PA(a-13:0/a-15:0); PG(16:0/16:0); PGP(a-13:0/a-15:0); Phosphate; Pyrophosphate; Water

References
PMID 16678169, PMID 21173190, PMID 22409430, PMID 18238778, PMID 16460752, PMID 24549054, PMID 7772607, PMID 14702039, PMID 17974005